Propanoate metabolism in an organism or community that the file does not name
Subsystem of bin38.mdl (vicru93/Community-scale-metabolic-modelling-in-AD), a genome-scale metabolic model of an organism or community that the file does not name. It holds 4 reactions and 9 genes.
The model file names no subsystems; reactions are grouped by the subsystem or pathway that their identifiers have in BiGG, VMH, KEGG or MetaCyc, so a group may be only a fragment of its pathway.

1. Propionyladenylate:CoA propionyltransferase, EC 6.2.1.17, 6.2.1.1
   CoA + Propionyladenylate → AMP + H+ + Propionyl-CoA  (cytosol)
   Genes: bin38_IDBA_re-assembly_contigs.fa_assembly.RAST.CDS.756 and bin38_IDBA_re-assembly_contigs.fa_assembly.RAST.CDS.756_mRNA

2. propanoyl-CoA:phosphate propanoyltransferase, EC 2.3.1.222, 2.3.1.-, 2.3.1.8
   Phosphate + Propionyl-CoA ⇌ CoA + Propionyl phosphate  (cytosol)
   Genes: bin38_IDBA_re-assembly_contigs.fa_assembly.RAST.CDS.98 and bin38_IDBA_re-assembly_contigs.fa_assembly.RAST.CDS.2119_mRNA and bin38_IDBA_re-assembly_contigs.fa_assembly.RAST.CDS.2119

3. Propane-1,3-diol:NAD+ 1-oxidoreductase, EC 1.1.1.1, 1.1.1.202
   NADH + H+ + Propanal ⇌ NAD + Optal  (cytosol)
   Genes: bin38_IDBA_re-assembly_contigs.fa_assembly.RAST.CDS.1310_mRNA and bin38_IDBA_re-assembly_contigs.fa_assembly.RAST.CDS.1310

4. 2-oxobutanoate:ferredoxin 2-oxidoreductase (CoA-propanoylating), EC 1.2.7.2, 1.2.7.1
   CoA + 2-Oxobutyrate + 2 Oxidizedferredoxin → CO2 + H+ + Propionyl-CoA + 2 Reducedferredoxin  (cytosol)
   Genes: bin38_IDBA_re-assembly_contigs.fa_assembly.RAST.CDS.2125 and bin38_IDBA_re-assembly_contigs.fa_assembly.RAST.CDS.2125_mRNA